Path2Models BMID000000142820: Pantothenate and CoA biosynthesis
Organism: Thalassolituus oleivorans MIL-1
19 reactions and 16 genes.
The model assigns no subsystems; reactions are grouped by the KEGG pathway of their KEGG reaction, so a group may be only a fragment of its pathway. Arrows are two-way because the pipeline did not curate directions.

reaction | equation | compartment | EC | gene rule | PMID
pyruvate:pyruvate acetaldehydetransferase (decarboxylating) | H(+) + 2 pyruvate <-> CO(2) + 2-acetyllactate | intracellular | 2.2.1.6, 4.1.3.18 | ilvN [TOL_2860] or TOL_RS13795 [TOL_2861] | -
2,3-Dihydroxy-3-methylbutanoate:NADP+ oxidoreductase (isomerizing) | H(+) + 2-acetyllactate + NADPH <-> NADP(+) + 2,3-dihydroxy-3-methylbutanoate | intracellular | 1.1.1.86 | ilvC [TOL_3260] | -
2,3-Dihydroxy-3-methylbutanoate hydro-lyase | 2,3-dihydroxy-3-methylbutanoate <-> H2O + 3-methyl-2-oxobutanoate | intracellular | 4.2.1.9 | ilvD [TOL_0360] | -
L-Valine:2-oxoglutarate aminotransferase | 3-methyl-2-oxobutanoate + L-glutamate <-> L-valine zwitterion + 2-oxoglutarate | intracellular | 2.6.1.42, 2.6.1.6 | TOL_RS01440 [TOL_0297] or TOL_RS09410 [TOL_1951] | -
5,10-Methylenetetrahydrofolate:3-methyl-2-oxobutanoate hydroxymethyltransferase | (6R)-5,10-methylenetetrahydrofolate + H2O + 3-methyl-2-oxobutanoate <-> (6S)-5,6,7,8-tetrahydrofolate + 2-dehydropantoate | intracellular | 2.1.2.11 | panB [TOL_3003] | -
(R)-Pantoate:NADP+ 2-oxidoreductase | H(+) + NADPH + 2-dehydropantoate <-> NADP(+) + (R)-pantoate | intracellular | 1.1.1.169 | TOL_RS02525 [TOL_0520] or TOL_RS13640 [TOL_2829] | -
(R)-Pantoate:beta-alanine ligase (AMP-forming) | H(+) + diphosphate(3-) + AMP + (R)-pantothenate <-> beta-alanine zwitterion + ATP + (R)-pantoate | intracellular | 6.3.2.1 | panC [TOL_3004] | -
L-aspartate 1-carboxy-lyase (beta-alanine-forming) | H(+) + L-aspartate(1-) <-> CO(2) + beta-alanine zwitterion | intracellular | 4.1.1.11, 4.1.1.15 | panD [TOL_3005] | -
Pantothenate amidohydrolase | H2O + (R)-pantothenate <-> beta-alanine zwitterion + (R)-pantoate | intracellular | 3.5.1.22 | panC [TOL_3004] | -
N-[(R)-4'-Phosphopantothenoyl]-L-cysteine carboxy-lyase | H(+) + N-[(R)-4-phosphonatopantothenoyl]-L-cysteinate <-> CO(2) + D-pantetheine 4'-phosphate | intracellular | 4.1.1.36 | coaBC [TOL_0210] | -
ATP:pantothenate 4'-phosphotransferase | H(+) + D-pantetheine 4'-phosphate + ADP <-> pantetheine + ATP | intracellular | 2.7.1.33, 2.7.1.34 | TOL_RS16770 [TOL_3472] | -
ATP:pantetheine-4'-phosphate adenylyltransferase | H(+) + ATP + D-pantetheine 4'-phosphate <-> diphosphate(3-) + 3'-dephospho-CoA(2-) | intracellular | 2.7.7.3 | coaD [TOL_0220] | -
ATP:dephospho-CoA 3'-phosphotransferase | H(+) + CoA + ADP <-> ATP + 3'-dephospho-CoA(2-) | intracellular | 2.7.1.24 | coaE [TOL_0688] | -
Dephospho-CoA nucleotidohydrolase | H2O + 3'-dephospho-CoA(2-) <-> 2 H(+) + AMP + D-pantetheine 4'-phosphate | intracellular | 3.6.1.9 | coaD [TOL_0220] | -
(R)-4'-Phosphopantothenate:L-cysteine ligase | H(+) + diphosphate(3-) + AMP + N-[(R)-4-phosphonatopantothenoyl]-L-cysteinate <-> ATP + (R)-4'-phosphopantothenate + L-cysteine zwitterion | intracellular | 6.3.2.5 | coaBC [TOL_0210] | -
(R)-4'-Phosphopantothenate:L-cysteine ligase | (R)-4'-phosphopantothenate + L-cysteine zwitterion + CTP(3-) <-> H(+) + diphosphate(3-) + CMP + N-[(R)-4-phosphonatopantothenoyl]-L-cysteinate | intracellular | 6.3.2.5 | coaBC [TOL_0210] | -
ATP:pantothenate 4'-phosphotransferase | H(+) + N-[(R)-4-phosphonatopantothenoyl]-L-cysteinate + ADP <-> ATP + N-[(R)-pantothenoyl]-L-cysteinate | intracellular | 2.7.1.33 | TOL_RS16770 [TOL_3472] | -
ATP:pantothenate 4'-phosphotransferase | H(+) + (R)-4'-phosphopantothenate + ADP <-> ATP + (R)-pantothenate | intracellular | 2.7.1.33 | TOL_RS16770 [TOL_3472] | -
CoA:apo-[acyl-carrier-protein] pantetheinephosphotransferase | CoA + apo-[acyl-carrier protein] <-> adenosine 3',5'-bisphosphate + holo-[acyl-carrier protein] | intracellular | 2.7.8.-, 2.7.8.7 | acpS [TOL_0925] | -